One subsystem of modelS (sulheim/iKS1317), a genome-scale metabolic model of Streptomyces coelicolor A3(2): 4 reactions and 4 genes.
The model file names no subsystems; reactions are grouped by the subsystem or pathway that their identifiers have in BiGG, VMH, KEGG or MetaCyc, so a group may be only a fragment of its pathway.

reaction | equation | compartment | EC | gene rule | PMID
Dihydropteroate synthase | 4-Aminobenzoate + 6-hydroxymethyl dihydropterin -> Dihydropteroate + H2O | cytoplasm | 2.5.1.15 | SCO3398 or SCO5141 | -
ATP-dependent DNA helicase | 2-Amino-4-hydroxy-6-(erythro-1,2,3-trihydroxypropyl)dihydropteridine triphosphate + H2O -> Dihydroneopterin phosphate + Diphosphate | cytoplasm | 3.6.1.67 | - | -
GTP 3',8-cyclase [(8S)-3',8-cyclo-7,8-dihydroguanosine 5'-triphosphate-forming] | S-Adenosyl-L-methionine + GTP + 5 H+ + Reduced acceptor <-> Acceptor + (8S)-3',8-Cyclo-7,8-dihydroguanosine 5'-triphosphate + 5'-Deoxyadenosine + L-Methionine | cytoplasm | 4.1.99.22 | moaA [SCO1821] | -
GTP cyclohydrolase I | Formamidopyrimidine nucleoside triphosphate + H2O -> 2,5-Diaminopyrimidine nucleoside triphosphate + Formate | cytoplasm | 3.5.4.16 | folE [SCO3403] | -

Genes: SCO3398, SCO5141, moaA, folE

Subsystem: Folate biosynthesis